pfal_Ook (Chenmengpin/computational-biology): Arginine and proline metabolism
Organism: Plasmodium falciparum 3D7
4 reactions and 3 genes.

1. arginase (ARGN), EC 3.5.3.1
   L-Arginine + H2O => Ornithine + Urea  (cytosol)
   Genes: PF3D7_0906500

2. ornithine transaminase reversible (ORNTAr)
   2-Oxoglutarate + Ornithine <=> L-Glutamate + L-Glutamate5-semialdehyde  (cytosol)
   Genes: OAT [PF3D7_0608800]

3. pyrroline-5-carboxylate reductase reversible (NADH) (P5CRxr)
   1-Pyrroline-5-carboxylate + 2 H+ + Nicotinamideadeninedinucleotide-reduced <=> Nicotinamideadeninedinucleotide + L-Proline  (cytosol)
   Genes: PF3D7_1357900

4. Nitric-oxide synthase (NOS), EC 1.14.13.39
   2 L-Arginine + H+ + 3 Nicotinamideadeninedinucleotidephosphate-reduced + 3.5 O2 => 2 Nitricoxide + 2 L-Citrulline + 3 H2O + 3 Nicotinamideadeninedinucleotidephosphate  (cytosol)